AGORA 1.03 Bifidobacterium animalis lactis Bl-04, ATCC SD5219: Methionine and cysteine metabolism
Organism: Bifidobacterium animalis lactis Bl-04, ATCC SD5219
17 reactions and 15 genes.

1. Methyltransferase
   5 Methyltetrahydropteroyltri L glutamate + S-Adenosyl-L-homocysteine + proton <=> S-Adenosyl-L-methionine + Tetrahydropteroyltri L glutamate  (cytosol)
   Genes: 580050.13.peg.890

2. S-adenosylhomocysteine nucleosidase reversible, EC 3.2.2.9
   S-Adenosyl-L-homocysteine + Water <=> Adenine + S-Ribosyl-L-homocysteine  (cytosol)
   Genes: 580050.13.peg.353 and 580050.13.peg.353

3. S-ribosylhomocysteine cleavage enzyme, EC 4.4.1.21
   S-Ribosyl-L-homocysteine => 4,5-dihydroxy-2,3-pentanedione + L-homocysteine  (cytosol)
   Genes: 580050.13.peg.598

4. O-Acetyl-L-homoserine acetate-lyase
   O-Acetyl-L-homoserine + Reduced thioredoxin + thiosulfate(2-) <=> acetate + proton + L-homocysteine + Sulfite + Oxidized thioredoxin  (cytosol)
   Genes: 580050.13.peg.1070 or 580050.13.peg.445 or 580050.13.peg.513

5. cysteine synthase (Thiosulfate)
   O-Acetyl-L-serine + Reduced thioredoxin + thiosulfate(2-) <=> acetate + L-cysteine + proton + Sulfite + Oxidized thioredoxin  (cytosol)
   Genes: 580050.13.peg.577

6. Cysteine Desulfhydrase, EC 4.4.1.1, 4.4.1.28, 4.4.1.8
   L-cysteine + Water => Hydrogen sulfide + Ammonium + pyruvate  (cytosol)
   Genes: 580050.13.peg.444 or 580050.13.peg.576

7. O-acetylhomoserine (thiol)-lyase, EC 2.5.1.49
   O-Acetyl-L-homoserine + Hydrogen sulfide => acetate + proton + L-homocysteine  (cytosol)
   Genes: 580050.13.peg.1070 or 580050.13.peg.445 or 580050.13.peg.513

8. Cystathionine Beta-Synthase, EC 4.2.1.22
   L-homocysteine + L-serine => L-cystathionine + Water  (cytosol)
   Genes: 580050.13.peg.577

9. Cystathionine G-Lyase, EC 4.4.1.1
   L-cystathionine + Water => 2-Oxobutanoate + L-cysteine + Ammonium  (cytosol)
   Genes: 580050.13.peg.444 or 580050.13.peg.576

10. cystathionine b-lyase, EC 4.4.1.8
   L-cystathionine + Water => L-homocysteine + Ammonium + pyruvate  (cytosol)
   Genes: 580050.13.peg.1080

11. 5 methyltetrahydropteroyltriglutamate homocysteine S methyltransferase
   5 Methyltetrahydropteroyltri L glutamate + L-homocysteine => L-methionine + Tetrahydropteroyltri L glutamate  (cytosol)
   Genes: 580050.13.peg.890

12. Methionine Adenosyltransferase, EC 2.5.1.6
   ATP + Water + L-methionine => S-Adenosyl-L-methionine + hydrogenphosphate + Diphosphate  (cytosol)
   Genes: 580050.13.peg.646

13. cysteine synthase, EC 2.5.1.47, 2.5.1.65
   O-Acetyl-L-serine + Hydrogen sulfide => acetate + L-cysteine + proton  (cytosol)
   Genes: 580050.13.peg.577

14. O-succinylhomoserine lyase (H2S), irreversible, EC 2.5.1.-, 2.5.1.48
   Hydrogen sulfide + O-Succinyl-L-homoserine => proton + L-homocysteine + Succinate  (cytosol)
   Genes: 580050.13.peg.1070 or 580050.13.peg.446 or 580050.13.peg.445 or 580050.13.peg.513

15. homoserine O-succinyltransferase, EC 2.3.1.46
   L-homoserine + Succinyl-CoA => Coenzyme A + O-Succinyl-L-homoserine  (cytosol)
   Genes: 580050.13.peg.1441

16. Serine acetyltransferase (EC 2.3.1.30)
   Acetyl-CoA + L-serine => O-Acetyl-L-serine + Coenzyme A  (cytosol)
   Genes: 580050.13.peg.175

17. L-Serine Ammonia-Lyase Ec:4.3.1.17
   L-serine => Ammonium + pyruvate  (cytosol)
   Genes: 580050.13.peg.1017

Genes: 580050.13.peg.890, 580050.13.peg.353, 580050.13.peg.1070, 580050.13.peg.445, 580050.13.peg.513, 580050.13.peg.444, 580050.13.peg.576, 580050.13.peg.577, 580050.13.peg.1080, 580050.13.peg.1441, 580050.13.peg.646, 580050.13.peg.598, 580050.13.peg.175, 580050.13.peg.446, 580050.13.peg.1017